Cardiolipin Biosynthesis CL(i-12:0/13:0/14:0/i-15:0) (SMP0227890)

Organism: Homo sapiens
Category: Metabolite Pathway / Metabolic

Reactions among these elements:
1. Dihydroxyacetone phosphate + NADH => Glycerol 3-phosphate + NAD; catalyst: Glycerol-3-phosphate dehydrogenase [NAD(+)], cytoplasmic (GPD1)
2. Isododecanoyl-CoA + Glycerol 3-phosphate => Coenzyme A + LysoPA(i-12:0/0:0); catalyst: Glycerol-3-phosphate acyltransferase (GPAM)

Proteins:
Glycerol-3-phosphate dehydrogenase [NAD(+)], cytoplasmic (GPD1, P21695); 1-Acyl-sn-glycerol-3-phosphate acyltransferase epsilon (AGPAT5, Q9NUQ2); Phosphatidate cytidylyltransferase 2 (CDS2, O95674); CDP-diacylglycerol--glycerol-3-phosphate 3-phosphatidyltransferase, mitochondrial (PGS1, Q32NB8); Phosphatidylglycerophosphatase and protein-tyrosine phosphatase 1 (PTPMT1, Q8WUK0); Cardiolipin synthase (CRLS1, Q9UJA2); Glycerol-3-phosphate acyltransferase

Genes in the diagram:
GPAM

Metabolites:
Coenzyme A; Cytidine monophosphate; Cytidine triphosphate; Dihydroxyacetone phosphate; Glycerol 3-phosphate; Hydrogen Ion; Isododecanoyl-CoA; LysoPA(i-12:0/0:0); NAD; NADH; PG(16:0/16:0); Phosphate; Pyrophosphate; Tridecanoyl-CoA; Water

Description:
Cardiolipin (CL) is an important component of the inner mitochondrial membrane where it constitutes about 20% of the total lipid composition. It is essential for the optimal function of numerous enzymes that are involved in mitochondrial energy metabolism (Wikipedia). Cardiolipin biosynthesis occurs mainly in the mitochondria, but there also exists an alternative synthesis route for CDP-diacylglycerol that takes place in the endoplasmic reticulum. This second route may supplement this pathway. All membrane-localized enzymes are coloured dark green in the image. First, dihydroxyacetone phosphate (or glycerone phosphate) from glycolysis is used by the cytosolic enzyme glycerol-3-phosphate dehydrogenase [NAD(+)] to synthesize sn-glycerol 3-phosphate. Second, the mitochondrial outer membrane enzyme glycerol-3-phosphate acyltransferase esterifies an acyl-group to the sn-1 position of sn-glycerol 3-phosphate to form 1-acyl-sn-glycerol 3-phosphate (lysophosphatidic acid or LPA). Third, the enzyme 1-acyl-sn-glycerol-3-phosphate acyltransferase converts LPA into phosphatidic acid (PA or 1,2-diacyl-sn-glycerol 3-phosphate) by esterifying an acyl-group to the sn-2 position of the glycerol backbone. PA is then transferred to the inner mitochondrial membrane to continue cardiolipin synthesis. Fourth, magnesium-dependent phosphatidate cytidylyltransferase catalyzes the conversion of PA into CDP-diacylglycerol. Fifth, CDP-diacylglycerol--glycerol-3-phosphate 3-phosphatidyltransferase synthesizes phosphatidylglycerophosphate (PGP). Sixth, phosphatidylglycerophosphatase and protein-tyrosine phosphatase dephosphorylates PGP to form phosphatidylglycerol (PG). Last, cardiolipin synthase catalyzes the synthesis of cardiolipin by transferring a phosphatidyl group from a second CDP-diacylglycerol to PG. It requires a divalent metal cation cofactor.

References:
PMID 16678169, PMID 21173190, PMID 22409430, PMID 18238778, PMID 16460752, PMID 24549054, PMID 7772607, PMID 14702039, PMID 17974005